One subsystem of KBase model GCF_000019945.1, a genome-scale metabolic model of Methylorubrum populi BJ001: 3 reactions and 3 genes.
The model file names no subsystems; reactions are grouped by the subsystem or pathway that their identifiers have in BiGG, VMH, KEGG or MetaCyc, so a group may be only a fragment of its pathway.

1. Geranylgeranyl-diphosphate:geranylgeranyl-diphosphate geranylgeranyltransferase, EC 2.5.1.32, 2.5.1.99
   2 Geranylgeranyl diphosphate → PPi + H+ + Prephytoene diphosphate  (cytosol)
   Genes: hpnD [MPOP_RS09175] and MPOP_RS15920 and MPOP_RS23435
   KEGG R02065

2. prephytoene diphosphate:geranylgeranyl-diphosphate geranylgeranyltransferase, EC 2.5.1.32
   Prephytoene diphosphate → PPi + H+ + 15-cis-Phytoene  (cytosol)
   Genes: hpnD [MPOP_RS09175] and MPOP_RS15920 and MPOP_RS23435
   KEGG R04218

3. prephytoene diphosphate:geranylgeranyl-diphosphate geranylgeranyltransferase, EC 2.5.1.32
   Prephytoene diphosphate → PPi + H+ + Phytoene  (cytosol)
   Genes: hpnD [MPOP_RS09175] and MPOP_RS15920 and MPOP_RS23435
   KEGG R07270

Genes: hpnD, MPOP_RS15920, MPOP_RS23435

Subsystem: Carotenoid biosynthesis